Folate biosynthesis in Blautia hydrogenotrophica DSM 10507
Subsystem of . (ModelSEED/MicrobiomeNotebooks), a genome-scale metabolic model of Blautia hydrogenotrophica DSM 10507. It holds 15 reactions and 12 genes.
The model file names no subsystems; reactions are grouped by the subsystem or pathway that their identifiers have in BiGG, VMH, KEGG or MetaCyc, so a group may be only a fragment of its pathway.

- L-Glutamine + Chorismate <=> L-Glutamate + ADC in the cytosol. chorismate:L-glutamine aminotransferase (EC 2.6.1.85), encoded by CIHHOC_05240 and CIHHOC_05245.
- ATP + L-Glutamate + Dihydropteroate => ADP + Phosphate + H+ + Dihydrofolate in the cytosol. 7,8-dihydropteroate:L-glutamate ligase (ADP-forming) (EC 6.3.2.12, 6.3.2.17), encoded by (CIHHOC_06655 or CIHHOC_12550) and (CIHHOC_06655 or CIHHOC_12550).
- ATP + L-Glutamate + Tetrahydrofolate => ADP + Phosphate + H+ + THF-L-glutamate in the cytosol. Tetrahydrofolate:L-glutamate gamma-ligase (ADP-forming) (EC 6.3.2.17), encoded by CIHHOC_06655 or CIHHOC_12550.
- ADC => Pyruvate + H+ + ABEE in the cytosol. 4-amino-4-deoxychorismate pyruvate-lyase (EC 4.1.3.38), encoded by CIHHOC_05235.
- ABEE + 2-Amino-4-hydroxy-6-hydroxymethyl-7-8-dihydropteridinediphosphate => PPi + H+ + Dihydropteroate in the cytosol. 2-amino-4-hydroxy-6-hydroxymethyl-7,8-dihydropteridine-diphosphate:4-aminobenzoate 2-amino-4-hydroxydihydropteridine-6-methenyltransferase (EC 2.5.1.15), encoded by CIHHOC_11285 or CIHHOC_11280.
- ABEE + 6-hydroxymethyl dihydropterin <=> H2O + Dihydropteroate in the cytosol. 2-amino-4-hydroxy-6-hydroxymethyl-7,8-dihydropteridine:4-aminobenzoate 2-amino-4-hydroxydihydropteridine-6-methenyltransferase (EC 2.5.1.15), encoded by CIHHOC_11285 or CIHHOC_11280.
- H2O + GTP => Formamidopyrimidine nucleoside triphosphate in the cytosol. GTP 8,9-hydrolase (EC 3.5.4.16), encoded by CIHHOC_11295.
- H2O + Formamidopyrimidine nucleoside triphosphate <=> Formate + H+ + 2,5-Diaminopyrimidine nucleoside triphosphate in the cytosol. formamidopyrimidine nucleoside triphosphate amidohydrolase (EC 3.5.4.16), encoded by CIHHOC_11295.
- 2,5-Diaminopyrimidine nucleoside triphosphate <=> 2,5-Diamino-6-(5'-triphosphoryl-3',4'-trihydroxy-2'-oxopentyl)- amino-4-oxopyrimidine in the cytosol. 2,5-Diaminopyrimidine nucleoside triphosphate mutase (EC 3.5.4.16), encoded by CIHHOC_11295.
- 2,5-Diamino-6-(5'-triphosphoryl-3',4'-trihydroxy-2'-oxopentyl)- amino-4-oxopyrimidine => H2O + 7,8-Dihydroneopterin 3'-triphosphate in the cytosol. 2-Amino-4-hydroxy-6-(erythro-1,2,3-trihydroxypropyl) dihydropteridine triphosphate hydrolase (EC 3.5.4.16), encoded by CIHHOC_11295 or CIHHOC_11025.
- 3 H2O + 7,8-Dihydroneopterin 3'-triphosphate => 3 Phosphate + 3 H+ + Dihydroneopterin in the cytosol. 2-Amino-4-hydroxy-6-(erythro-1,2,3-trihydroxypropyl) dihydropteridine triphosphate phosphohydrolase (alkaline optimum) (EC 3.1.3.1), encoded by CIHHOC_11290.
- Dihydroneopterin => Glycolaldehyde + 6-hydroxymethyl dihydropterin in the cytosol. 2-amino-4-hydroxy-6-(D-erythro-1,2,3-trihydroxypropyl)-7,8-dihydropteridine glycolaldehyde-lyase (EC 4.1.2.25), no gene assigned.
- ATP + 6-hydroxymethyl dihydropterin => AMP + H+ + 2-Amino-4-hydroxy-6-hydroxymethyl-7-8-dihydropteridinediphosphate in the cytosol. ATP:2-amino-4-hydroxy-6-hydroxymethyl-7,8-dihydropteridine 6'-pyrophosphotransferase (EC 2.7.6.3), encoded by CIHHOC_11280.
- 2 NADP + Base Q <=> 2 NADPH + 3 H+ + 7-Cyano-7-deazaguanine in the cytosol. 7-aminomethyl-7-carbaguanine:NADP+ oxidoreductase (EC 1.7.1.13), encoded by CIHHOC_06310.
- ATP + NH3 + 2-amino-4-oxo-4,7-dihydro-3H-pyrrolo[2,3-d]pyrimidine-5-carboxylate => H2O + ADP + Phosphate + H+ + 7-Cyano-7-deazaguanine in the cytosol. 7-carboxy-7-carbaguanine:ammonia ligase (ADP-forming) (EC 6.3.4.20), encoded by CIHHOC_06315.

Genes: CIHHOC_11285, CIHHOC_11280, CIHHOC_11295, CIHHOC_11025, CIHHOC_11290, CIHHOC_05235, CIHHOC_05240, CIHHOC_05245, CIHHOC_06655, CIHHOC_12550, CIHHOC_06310, CIHHOC_06315